One subsystem of KBase model GCF_000316625.1, a genome-scale metabolic model of Nostoc sp. PCC 7107: 10 reactions and 11 genes.
The model file names no subsystems; reactions are grouped by the subsystem or pathway that their identifiers have in BiGG, VMH, KEGG or MetaCyc, so a group may be only a fragment of its pathway.

reaction | equation | compartment | EC | gene rule | PMID
(R)-Glycerate:NAD+ oxidoreductase | NAD + Glycerate ⇌ NADH + H+ + Tartronate semialdehyde | cytosol | 1.1.1.60 | NOS7107_RS13725 | -
(R)-Glycerate:NADP+ oxidoreductase | NADP + Glycerate ⇌ NADPH + H+ + Tartronate semialdehyde | cytosol | 1.1.1.60 | NOS7107_RS13725 | -
hydrogen-peroxide:hydrogen-peroxide oxidoreductase | 2 H2O2 → 2 H2O + O2 | cytosol | 1.11.1.21, 1.11.1.6 | NOS7107_RS11415 | -
4-hydroxy-2-oxoglutarate glyoxylate-lyase (pyruvate-forming) | 4-Hydroxy-2-oxoglutarate ⇌ Pyruvate + Glyoxalate | cytosol | 4.1.3.16, 4.1.3.42 | NOS7107_RS05585 | -
aldehyde dehydrogenase (glyoxylate, NAD) | H2O + NAD + Glyoxalate ⇌ NADH + 2 H+ + Oxalate | cytosol | - | NOS7107_RS14570 and NOS7107_RS25210 | -
10-Formyltetrahydrofolate amidohydrolase | H2O + 10-Formyltetrahydrofolate → Formate + H+ + Tetrahydrofolate | cytosol | 3.5.1.10 | NOS7107_RS16465 | -
L-Glutamate:ferredoxin oxidoreductase (transaminating) | 2 L-Glutamate + 2 Oxidizedferredoxin ⇌ 2-Oxoglutarate + L-Glutamine + 2 H+ + 2 Reducedferredoxin | cytosol | 1.4.7.1 | NOS7107_RS13270 | -
2-Phosphoglycolate phosphohydrolase | H2O + 2-Phosphoglycolate → Phosphate + Glycolate | cytosol | 3.1.3.18 | NOS7107_RS01160 and NOS7107_RS06145 | -
Glycolate:oxygen 2-oxidoreductase | O2 + Glycolate → H2O2 + Glyoxalate | cytosol | 1.1.3.15 | NOS7107_RS22775 or NOS7107_RS24555 | -
glycolaldehyde:NAD+ oxidoreductase | H2O + NAD + Glycolaldehyde → NADH + 2 H+ + Glycolate | cytosol | 1.2.1.21 | - | -

Subsystem: Glyoxylate and dicarboxylate metabolism